One subsystem of 2702.148 (emmamglass/bacterialvaginosis_interactions), a genome-scale metabolic model of Gardnerella vaginalis: 9 reactions and 16 genes.
The model file names no subsystems; reactions are grouped by the subsystem or pathway that their identifiers have in BiGG, VMH, KEGG or MetaCyc, so a group may be only a fragment of its pathway.
The model names genes by KEGG entries, such as thf:MA03_05655. These are probably homologs, not this organism's own genes.

1. 1,4-alpha-D-Glucan:orthophosphate alpha-D-glucosyltransferase, EC 2.4.1.1
   Glucose-1-phosphate + Amylose ⇌ Starch + Phosphate  (cytosol)
   Genes: thf:MA03_05655 or gvg:HMPREF0421_21227 or gva:HMPREF0424_0023 or gvh:HMPREF9231_0306 or gva:HMPREF0424_1299 or gva:HMPREF0424_1298 or gva:HMPREF0424_0251 or gva:HMPREF0424_0610

2. maltose glucohydrolase, EC 3.2.1.20
   Maltose + H2O ⇌ 2 ALPHA-D-GLUCOSE  (cytosol)
   Genes: gwc:GWCH70_0704

3. R06088, EC 3.2.1.20, 3.2.1.26, 3.2.1.48
   H2O + Sucrose ⇌ FRUCTOSE + ALPHA-D-GLUCOSE  (cytosol)
   Genes: gwc:GWCH70_0704

4. Isomaltose 6-alpha-D-glucanohydrolase, EC 3.2.1.10
   Brachiose + H2O ⇌ beta-D-Glucose + ALPHA-D-GLUCOSE  (cytosol)
   Genes: gva:HMPREF0424_1332

5. Cellobiose Glucohydrolase, EC 3.2.1.21
   CELB + H2O ⇌ 2 beta-D-Glucose  (cytosol)
   Genes: noa:BKM31_32915 or now:GBF35_11770

6. Hexokinase, EC 2.7.1.1, 2.7.1.4
   ATP + FRUCTOSE ⇌ ADP + H+ + 6-O-phosphonato-beta-D-fructofuranose  (cytosol)
   Genes: gva:HMPREF0424_0462

7. D-Glucoside glucohydrolase, EC 3.2.1.21
   D-Glucoside + H2O ⇌ D-Glucose + ROH  (cytosol)
   Genes: noa:BKM31_32915 or now:GBF35_11770

8. Maltose alpha-D-glucosylmutase, EC 5.4.99.16
   Maltose ⇌ TRHL  (cytosol)
   Genes: gva:HMPREF0424_1294

9. beta-D-Glucose 1-phosphate 1,6-phosphomutase, EC 5.4.2.6
   beta-D-Glucose 1-phosphate ⇌ beta-D-Glucose 6-phosphate  (cytosol)
   Genes: ten:LPB136_00685 or osp:Odosp_1467

Subsystem: Starch and sucrose metabolism